A KEGG organism pathway
Organism: Enterobacteriaceae bacterium ENNIH2 (Prokaryotes > Bacteria > Enterobacteria > unclassified Enterobacteriaceae)
Projected from a reference pathway through KEGG orthologs, so not all of it need apply to this organism.
Only part of this genome's gene assignments is listed here.

[Reaction sequence 1]
1) 5-Phospho-alpha-D-ribose 1-diphosphate + L-Glutamine => 5-Phosphoribosylamine. 5-Phosphoribosylamine + Diphosphate + L-Glutamate <=> L-Glutamine + 5-Phospho-alpha-D-ribose 1-diphosphate + H2O (R01072, EC 2.4.2.14). Catalysed by amidophosphoribosyltransferase: C2U52_17325.
2) 5-Phosphoribosylamine => 5'-Phosphoribosylglycinamide. ATP + 5-Phosphoribosylamine + Glycine <=> ADP + Orthophosphate + 5'-Phosphoribosylglycinamide (R04144, EC 6.3.4.13). Catalysed by phosphoribosylamine---glycine ligase: C2U52_06640.
3) 5'-Phosphoribosylglycinamide => 5'-Phosphoribosyl-N-formylglycinamide. 10-Formyltetrahydrofolate + 5'-Phosphoribosylglycinamide <=> Tetrahydrofolate + 5'-Phosphoribosyl-N-formylglycinamide (R04325, EC 2.1.2.2). Catalysed by phosphoribosylglycinamide formyltransferase 1: C2U52_16040. Alternatively: Formate + ATP + 5'-Phosphoribosylglycinamide <=> ADP + Orthophosphate + 5'-Phosphoribosyl-N-formylglycinamide (R06974, EC 6.3.1.21). Catalysed by phosphoribosylglycinamide formyltransferase 2: C2U52_26095.
4) 5'-Phosphoribosyl-N-formylglycinamide => 2-(Formamido)-N1-(5'-phosphoribosyl)acetamidine. ATP + 5'-Phosphoribosyl-N-formylglycinamide + L-Glutamine + H2O <=> ADP + Orthophosphate + 2-(Formamido)-N1-(5'-phosphoribosyl)acetamidine + L-Glutamate (R04463, EC 6.3.5.3). Catalysed by phosphoribosylformylglycinamidine synthase: C2U52_15745.
5) 2-(Formamido)-N1-(5'-phosphoribosyl)acetamidine => Aminoimidazole ribotide. ATP + 2-(Formamido)-N1-(5'-phosphoribosyl)acetamidine <=> ADP + Orthophosphate + Aminoimidazole ribotide (R04208, EC 6.3.3.1). Catalysed by phosphoribosylformylglycinamidine cyclo-ligase: C2U52_16045.
6) Aminoimidazole ribotide => 5-Carboxyamino-1-(5-phospho-D-ribosyl)imidazole. ATP + Aminoimidazole ribotide + HCO3- <=> ADP + Orthophosphate + 5-Carboxyamino-1-(5-phospho-D-ribosyl)imidazole (R07404, EC 6.3.4.18). Catalysed by 5-(carboxyamino)imidazole ribonucleotide synthase: C2U52_30275.
7) 5-Carboxyamino-1-(5-phospho-D-ribosyl)imidazole <=> 1-(5-Phospho-D-ribosyl)-5-amino-4-imidazolecarboxylate (R07405, EC 5.4.99.18). Catalysed by 5-(carboxyamino)imidazole ribonucleotide mutase: purE (C2U52_30270).
8) 1-(5-Phospho-D-ribosyl)-5-amino-4-imidazolecarboxylate <=> 1-(5'-Phosphoribosyl)-5-amino-4-(N-succinocarboxamide)-imidazole. ATP + 1-(5-Phospho-D-ribosyl)-5-amino-4-imidazolecarboxylate + L-Aspartate <=> ADP + Orthophosphate + 1-(5'-Phosphoribosyl)-5-amino-4-(N-succinocarboxamide)-imidazole (R04591, EC 6.3.2.6). Catalysed by phosphoribosylaminoimidazole-succinocarboxamide synthase: C2U52_16160.
9) 1-(5'-Phosphoribosyl)-5-amino-4-(N-succinocarboxamide)-imidazole <=> 1-(5'-Phosphoribosyl)-5-amino-4-imidazolecarboxamide. 1-(5'-Phosphoribosyl)-5-amino-4-(N-succinocarboxamide)-imidazole <=> Fumarate + 1-(5'-Phosphoribosyl)-5-amino-4-imidazolecarboxamide (R04559, EC 4.3.2.2). Catalysed by adenylosuccinate lyase: C2U52_20145.
10) 1-(5'-Phosphoribosyl)-5-amino-4-imidazolecarboxamide => 1-(5'-Phosphoribosyl)-5-formamido-4-imidazolecarboxamide. 10-Formyltetrahydrofolate + 1-(5'-Phosphoribosyl)-5-amino-4-imidazolecarboxamide <=> Tetrahydrofolate + 1-(5'-Phosphoribosyl)-5-formamido-4-imidazolecarboxamide (R04560, EC 2.1.2.3). Catalysed by phosphoribosylaminoimidazolecarboxamide formyltransferase / IMP cyclohydrolase: purH (C2U52_06635).
11) 1-(5'-Phosphoribosyl)-5-formamido-4-imidazolecarboxamide <=> IMP. IMP + H2O <=> 1-(5'-Phosphoribosyl)-5-formamido-4-imidazolecarboxamide (R01127, EC 3.5.4.10). Catalysed by phosphoribosylaminoimidazolecarboxamide formyltransferase / IMP cyclohydrolase: purH.

[Reaction sequence 2]
1) IMP => Xanthosine 5'-phosphate. IMP + NAD+ + H2O <=> Xanthosine 5'-phosphate + NADH + H+ (R01130, EC 1.1.1.205). Catalysed by IMP dehydrogenase: C2U52_15980.
2) Xanthosine 5'-phosphate => GMP. ATP + Xanthosine 5'-phosphate + Ammonia <=> AMP + Diphosphate + GMP (R01230, EC 6.3.5.2). Catalysed by GMP synthase (glutamine-hydrolysing): C2U52_09560, guaA (C2U52_15985), C2U52_21825. Alternatively: ATP + Xanthosine 5'-phosphate + L-Glutamine + H2O <=> AMP + Diphosphate + GMP + L-Glutamate (R01231, EC 6.3.5.2). Catalysed by GMP synthase (glutamine-hydrolysing): C2U52_09560, guaA, C2U52_21825.
3) GMP <=> GDP. ATP + GMP <=> ADP + GDP (R00332, EC 2.7.4.8). Catalysed by guanylate kinase: C2U52_08800.
4) GDP <=> GTP. ATP + GDP <=> ADP + GTP (R00330, EC 2.7.4.6). Catalysed by nucleoside-diphosphate kinase: C2U52_15915.

[Reaction sequence 3]
1) IMP => N6-(1,2-Dicarboxyethyl)-AMP. GTP + IMP + L-Aspartate <=> GDP + Orthophosphate + N6-(1,2-Dicarboxyethyl)-AMP (R01135, EC 6.3.4.4). Catalysed by adenylosuccinate synthase: purA (C2U52_04920).
2) N6-(1,2-Dicarboxyethyl)-AMP => AMP. N6-(1,2-Dicarboxyethyl)-AMP <=> Fumarate + AMP (R01083, EC 4.3.2.2). Catalysed by adenylosuccinate lyase: C2U52_20145.
3) AMP <=> ADP. ATP + AMP <=> 2 ADP (R00127, EC 2.7.4.3). Catalysed by adenylate kinase: C2U52_30400.
4) ADP <=> ATP. ATP + NDP <=> ADP + Nucleoside triphosphate (R00331, EC 2.7.4.6). Catalysed by nucleoside-diphosphate kinase: C2U52_15915.

[Reaction sequence 4]
1) ADP => dADP. dADP + Thioredoxin disulfide + H2O <=> Thioredoxin + ADP (R02017, EC 1.17.4.1). Catalysed by ribonucleoside-diphosphate reductase alpha chain: C2U52_14895, C2U52_17655; ribonucleoside-diphosphate reductase beta chain: nrdF (C2U52_14890), C2U52_17650.
2) dADP <=> dATP. ATP + dADP <=> ADP + dATP (R01137, EC 2.7.4.6). Catalysed by nucleoside-diphosphate kinase: C2U52_15915.
3) New starting compound: GDP => dGDP. dGDP + Thioredoxin disulfide + H2O <=> GDP + Thioredoxin (R02019, EC 1.17.4.1). Catalysed by ribonucleoside-diphosphate reductase alpha chain: C2U52_14895, C2U52_17655; ribonucleoside-diphosphate reductase beta chain: nrdF, C2U52_17650.
4) dGDP <=> dGTP. ATP + dGDP <=> ADP + dGTP (R01857, EC 2.7.4.6). Catalysed by nucleoside-diphosphate kinase: C2U52_15915.
5) New starting compound: CDP => dCDP. dCDP + Thioredoxin disulfide + H2O <=> Thioredoxin + CDP (R02024, EC 1.17.4.1). Catalysed by ribonucleoside-diphosphate reductase alpha chain: C2U52_14895, C2U52_17655; ribonucleoside-diphosphate reductase beta chain: nrdF, C2U52_17650.
6) dCDP => dCTP. ATP + dCDP <=> ADP + dCTP (R02326, EC 2.7.4.6). Catalysed by nucleoside-diphosphate kinase: C2U52_15915.
7) New starting compound: UDP => dUDP. dUDP + Thioredoxin disulfide + H2O <=> Thioredoxin + UDP (R02018, EC 1.17.4.1). Catalysed by ribonucleoside-diphosphate reductase alpha chain: C2U52_14895, C2U52_17655; ribonucleoside-diphosphate reductase beta chain: nrdF, C2U52_17650.
8) dUDP => dUTP. ATP + dUDP <=> ADP + dUTP (R02331, EC 2.7.4.6). Catalysed by nucleoside-diphosphate kinase: C2U52_15915.

[Reaction sequence 5 (genes listed for only part of it)]
1) Xanthine => Urate. Reaction R02103 or R02107.
2) Urate => 5-Hydroxyisourate. Urate + NADH + H+ + Oxygen <=> 5-Hydroxyisourate + NAD+ + H2O (R09514, EC 1.14.13.113). Catalysed by FAD-dependent urate hydroxylase: C2U52_21450; FAD-dependent urate hydroxylase: C2U52_26935.
3) 5-Hydroxyisourate => 5-Hydroxy-2-oxo-4-ureido-2,5-dihydro-1H-imidazole-5-carboxylate. 5-Hydroxyisourate + H2O <=> 5-Hydroxy-2-oxo-4-ureido-2,5-dihydro-1H-imidazole-5-carboxylate (R06601, EC 3.5.2.17). Catalysed by 5-hydroxyisourate hydrolase: uraH (C2U52_21465).
4) 5-Hydroxy-2-oxo-4-ureido-2,5-dihydro-1H-imidazole-5-carboxylate => (S)-Allantoin. 5-Hydroxy-2-oxo-4-ureido-2,5-dihydro-1H-imidazole-5-carboxylate <=> (S)-Allantoin + CO2 (R06604, EC 4.1.1.97). Catalysed by 2-oxo-4-hydroxy-4-carboxy-5-ureidoimidazoline decarboxylase: uraD (C2U52_21460).
5) (S)-Allantoin <=> Allantoate. (S)-Allantoin + H2O <=> Allantoate (R02425, EC 3.5.2.5). Catalysed by allantoinase: C2U52_02145.
6) Allantoate <=> Urea. Reaction R02422.

[Reaction sequence 6 (genes listed for only part of it)]
1) AMP => IMP. Reaction R00181.
2) IMP => Inosine. IMP + H2O <=> Inosine + Orthophosphate (R01126, EC 3.1.3.5). Catalysed by 5'-nucleotidase: C2U52_05245; 5'-nucleotidase: C2U52_28815; 5'/3'-nucleotidase: C2U52_14430, C2U52_24465; 5'-nucleotidase / UDP-sugar diphosphatase: ushA (C2U52_30370).
3) From the substrate of step 1: AMP => Adenosine. AMP + H2O <=> Adenosine + Orthophosphate (R00183, EC 3.1.3.5). Catalysed by 5'-nucleotidase: C2U52_05245; 5'-nucleotidase: C2U52_28815; 5'/3'-nucleotidase: C2U52_14430, C2U52_24465; 5'-nucleotidase / UDP-sugar diphosphatase: ushA.
4) Adenosine => Inosine. Adenosine + H2O <=> Inosine + Ammonia (R01560, EC 3.5.4.4). Catalysed by adenosine deaminase: C2U52_21275; purine-nucleoside/S-methyl-5'-thioadenosine phosphorylase / adenosine deaminase: C2U52_15140.
5) Inosine <=> Hypoxanthine. Inosine + Orthophosphate <=> Hypoxanthine + alpha-D-Ribose 1-phosphate (R01863, EC 2.4.2.1). Catalysed by purine-nucleoside phosphorylase: deoD (C2U52_03550); purine-nucleoside/S-methyl-5'-thioadenosine phosphorylase / adenosine deaminase: C2U52_15140; purine/pyrimidine-nucleoside phosphorylase: C2U52_30940.
6) Hypoxanthine => Xanthine. Reaction R01768 or R01769.
7) Xanthine => Urate. Reaction R02103 or R02107.

[Reaction sequence 7 (genes listed for only part of it)]
1) GMP => Guanosine. GMP + H2O <=> Guanosine + Orthophosphate (R01227, EC 3.1.3.5). Catalysed by 5'-nucleotidase: C2U52_05245; 5'-nucleotidase: C2U52_28815; 5'/3'-nucleotidase: C2U52_14430, C2U52_24465; 5'-nucleotidase / UDP-sugar diphosphatase: ushA.
2) Guanosine <=> Guanine. Guanosine + Orthophosphate <=> Guanine + alpha-D-Ribose 1-phosphate (R02147, EC 2.4.2.1). Catalysed by purine-nucleoside phosphorylase: deoD; purine-nucleoside/S-methyl-5'-thioadenosine phosphorylase / adenosine deaminase: C2U52_15140; purine/pyrimidine-nucleoside phosphorylase: C2U52_30940.
3) Guanine => Xanthine. Guanine + H2O <=> Xanthine + Ammonia (R01676, EC 3.5.4.3). Catalysed by guanine deaminase: guaD (C2U52_21470).
4) Xanthine => Urate. Reaction R02103 or R02107.

[Further reactions]
- D-Ribose 5-phosphate => 5-Phospho-alpha-D-ribose 1-diphosphate. ATP + D-Ribose 5-phosphate <=> AMP + 5-Phospho-alpha-D-ribose 1-diphosphate (R01049, EC 2.7.6.1). Catalysed by ribose-phosphate pyrophosphokinase: C2U52_10405, C2U52_24430.
- 1-(5'-Phosphoribosyl)-5-amino-4-imidazolecarboxamide <=> 5-Amino-4-imidazolecarboxyamide. 1-(5'-Phosphoribosyl)-5-amino-4-imidazolecarboxamide + Diphosphate <=> 5-Amino-4-imidazolecarboxyamide + 5-Phospho-alpha-D-ribose 1-diphosphate (R04378, EC 2.4.2.7). Catalysed by adenine phosphoribosyltransferase: C2U52_30430.
- AMP => Adenine. AMP + H2O <=> Adenine + D-Ribose 5-phosphate (R00182, EC 3.2.2.4). Catalysed by AMP nucleosidase: C2U52_19165; pyrimidine/purine-5'-nucleotide nucleosidase: C2U52_14250.
- Hypoxanthine => IMP. IMP + Diphosphate <=> Hypoxanthine + 5-Phospho-alpha-D-ribose 1-diphosphate (R01132, EC 2.4.2.8). Catalysed by hypoxanthine phosphoribosyltransferase: C2U52_02735.
- Adenine <=> Deoxyadenosine. Deoxyadenosine + Orthophosphate <=> Adenine + 2-Deoxy-D-ribose 1-phosphate (R02557, EC 2.4.2.1). Catalysed by purine-nucleoside phosphorylase: deoD.
- dAMP <=> dADP. ATP + dAMP <=> ADP + dADP (R01547, EC 2.7.4.3). Catalysed by adenylate kinase: C2U52_30400.
- dAMP <=> Deoxyadenosine. dAMP + H2O <=> Deoxyadenosine + Orthophosphate (R02088, EC 3.1.3.5, 3.1.3.89). Catalysed by 5'-nucleotidase: C2U52_05245; 5'-nucleotidase: C2U52_28815; 5'/3'-nucleotidase: C2U52_14430, C2U52_24465; 5'-nucleotidase: C2U52_06300; 5'-deoxynucleotidase: C2U52_17455; 5'-nucleotidase / UDP-sugar diphosphatase: ushA.
- Deoxyadenosine => Deoxyinosine. Deoxyadenosine + H2O <=> Deoxyinosine + Ammonia (R02556, EC 3.5.4.4). Catalysed by adenosine deaminase: C2U52_21275.
- Deoxyinosine <=> Hypoxanthine. Deoxyinosine + Orthophosphate <=> Hypoxanthine + 2-Deoxy-D-ribose 1-phosphate (R02748, EC 2.4.2.1). Catalysed by purine-nucleoside phosphorylase: deoD.
- AMP <=> Adenine. AMP + Diphosphate <=> Adenine + 5-Phospho-alpha-D-ribose 1-diphosphate (R00190, EC 2.4.2.7). Catalysed by adenine phosphoribosyltransferase: C2U52_30430.
- Inosine <=> IMP. ATP + Inosine <=> ADP + IMP (R01131, EC 2.7.1.73). Catalysed by inosine kinase: C2U52_30385.
- Adenosine <=> Adenine. Adenosine + Orthophosphate <=> Adenine + alpha-D-Ribose 1-phosphate (R01561, EC 2.4.2.1). Catalysed by purine-nucleoside phosphorylase: deoD; purine-nucleoside/S-methyl-5'-thioadenosine phosphorylase / adenosine deaminase: C2U52_15140; purine/pyrimidine-nucleoside phosphorylase: C2U52_30940.
- Xanthine => Xanthosine 5'-phosphate. Xanthosine 5'-phosphate + Diphosphate <=> Xanthine + 5-Phospho-alpha-D-ribose 1-diphosphate (R02142, EC 2.4.2.22, 2.4.2.8). Catalysed by hypoxanthine phosphoribosyltransferase: C2U52_02735; xanthine phosphoribosyltransferase: C2U52_02055.
- Xanthosine 5'-phosphate => Xanthosine. Xanthosine 5'-phosphate + H2O <=> Xanthosine + Orthophosphate (R02719, EC 3.1.3.5). Catalysed by 5'-nucleotidase: C2U52_05245; 5'-nucleotidase: C2U52_28815; 5'/3'-nucleotidase: C2U52_14430, C2U52_24465; 5'-nucleotidase / UDP-sugar diphosphatase: ushA.
- Xanthosine <=> Xanthine. Xanthosine + Orthophosphate <=> Xanthine + alpha-D-Ribose 1-phosphate (R02297, EC 2.4.2.1). Catalysed by purine-nucleoside phosphorylase: deoD; purine/pyrimidine-nucleoside phosphorylase: C2U52_30940.
- (S)-Allantoin <=> (R)(-)-Allantoin (R03925, EC 5.1.99.3). Catalysed by allantoin racemase: C2U52_02150.
- Allantoate => (S)-Ureidoglycine. Allantoate + H2O <=> (S)-Ureidoglycine + Ammonia + CO2 (R02423, EC 3.5.3.9). Catalysed by allantoate deiminase: C2U52_02105.
- Oxalureate => Oxamate + Carbamoyl phosphate. Carbamoyl phosphate + Oxamate <=> Orthophosphate + Oxalureate (R02937, EC 2.1.3.5). Catalysed by oxamate carbamoyltransferase: C2U52_02130.
- Oxamate => Oxalate + Ammonia. Oxamate + H2O <=> Oxalate + Ammonia (R11617, EC 3.5.1.126). Catalysed by oxamate amidohydrolase: C2U52_02120.
- (S)-Ureidoglycine => Glycine + Oxalureate. (S)-Ureidoglycine + Glyoxylate <=> Glycine + Oxalureate (R10908, EC 2.6.1.112). Catalysed by (S)-ureidoglycine---glyoxylate transaminase: C2U52_02110.
- P1,P4-Bis(5'-adenosyl)tetraphosphate => ADP. P1,P4-Bis(5'-adenosyl)tetraphosphate + H2O <=> 2 ADP (R00125, EC 3.6.1.41). Catalysed by bis(5'-nucleosyl)-tetraphosphatase (symmetrical): apaH (C2U52_03160).
- ATP => AMP. ATP + H2O <=> AMP + Diphosphate (R00087, EC 3.6.1.9). Catalysed by nucleoside triphosphate diphosphatase: C2U52_14320.
- ATP => 3',5'-Cyclic AMP. ATP <=> 3',5'-Cyclic AMP + Diphosphate (R00089, EC 4.6.1.1). Catalysed by adenylate cyclase, class 1: C2U52_07115.
- 3',5'-Cyclic AMP => AMP. 3',5'-Cyclic AMP + H2O <=> AMP (R00191, EC 3.1.4.53). Catalysed by 3',5'-cyclic-AMP phosphodiesterase: C2U52_12355.
- ATP => dATP. ATP + Formate <=> dATP + CO2 + H2O (R11634, EC 1.1.98.6). Catalysed by ribonucleoside-triphosphate reductase (formate): C2U52_04470.
- GMP => IMP. IMP + Ammonia + NADP+ <=> GMP + NADPH + H+ (R01134, EC 1.7.1.7). Catalysed by GMP reductase: C2U52_02855.
- GMP <=> Guanosine. ATP + Guanosine <=> ADP + GMP (R01228, EC 2.7.1.73). Catalysed by inosine kinase: C2U52_30385.
- Guanine => GMP. GMP + Diphosphate <=> Guanine + 5-Phospho-alpha-D-ribose 1-diphosphate (R01229, EC 2.4.2.22, 2.4.2.8). Catalysed by hypoxanthine phosphoribosyltransferase: C2U52_02735; xanthine phosphoribosyltransferase: C2U52_02055.
- dGTP => dGMP. dGTP + H2O <=> dGMP + Diphosphate (R01855, EC 3.6.1.-). Catalysed by XTP/dITP diphosphohydrolase: C2U52_13475.
- dGMP <=> Deoxyguanosine. dGMP + H2O <=> Deoxyguanosine + Orthophosphate (R01968, EC 3.1.3.5, 3.1.3.89). Catalysed by 5'-nucleotidase: C2U52_05245; 5'-nucleotidase: C2U52_28815; 5'/3'-nucleotidase: C2U52_14430, C2U52_24465; 5'-nucleotidase: C2U52_06300; 5'-deoxynucleotidase: C2U52_17455; 5'-nucleotidase / UDP-sugar diphosphatase: ushA.
- dGMP <=> dGDP. ATP + dGMP <=> ADP + dGDP (R02090, EC 2.7.4.8). Catalysed by guanylate kinase: C2U52_08800.
- N6-Succino-2-amino-2'-deoxyadenylate => dZMP. N6-Succino-2-amino-2'-deoxyadenylate <=> dZMP + Fumarate (R12851, EC 4.3.2.2). Catalysed by adenylosuccinate lyase: C2U52_20145.
- dZMP => dZDP. dZMP + ATP <=> dZDP + ADP (R12852, EC 2.7.4.8). Catalysed by guanylate kinase: C2U52_08800.
- dZDP => dZTP. dZDP + ATP <=> dZTP + ADP (R12853, EC 2.7.4.6). Catalysed by nucleoside-diphosphate kinase: C2U52_15915.
- Deoxyguanosine <=> Guanine. Deoxyguanosine + Orthophosphate <=> Guanine + 2-Deoxy-D-ribose 1-phosphate (R01969, EC 2.4.2.1). Catalysed by purine-nucleoside phosphorylase: deoD.
- dGTP => Deoxyguanosine. dGTP + H2O <=> Deoxyguanosine + Triphosphate (R01856, EC 3.1.5.1). Catalysed by dGTPase: C2U52_02600.
- GTP => GMP. GTP + H2O <=> GMP + Diphosphate (R00426, EC 3.6.1.9). Catalysed by nucleoside triphosphate diphosphatase: C2U52_14320.
- GTP => Guanosine 3'-diphosphate 5'-triphosphate. ATP + GTP <=> AMP + Guanosine 3'-diphosphate 5'-triphosphate (R00429, EC 2.7.6.5). Catalysed by GTP pyrophosphokinase: C2U52_14315; GTP diphosphokinase / guanosine-3',5'-bis(diphosphate) 3'-diphosphatase: C2U52_08790.
- Guanosine 3'-diphosphate 5'-triphosphate <=> Guanosine 3',5'-bis(diphosphate). Guanosine 3'-diphosphate 5'-triphosphate + H2O <=> Guanosine 3',5'-bis(diphosphate) + Orthophosphate (R03409, EC 3.6.1.11, 3.6.1.40). Catalysed by exopolyphosphatase / guanosine-5'-triphosphate,3'-diphosphate pyrophosphatase: C2U52_07235, C2U52_16030.
- Guanosine 3',5'-bis(diphosphate) <=> GDP. Guanosine 3',5'-bis(diphosphate) + H2O <=> GDP + Diphosphate (R00336, EC 3.1.7.2). Catalysed by GTP diphosphokinase / guanosine-3',5'-bis(diphosphate) 3'-diphosphatase: C2U52_08790.
- GTP => 3',5'-Cyclic GMP. GTP <=> 3',5'-Cyclic GMP + Diphosphate (R00434, EC 4.6.1.1). Catalysed by adenylate cyclase, class 1: C2U52_07115.
- GTP => dGTP. GTP + Formate <=> dGTP + CO2 + H2O (R11633, EC 1.1.98.6). Catalysed by ribonucleoside-triphosphate reductase (formate): C2U52_04470.
- ITP => IDP. ITP + H2O <=> IDP + Orthophosphate (R00719, EC 3.6.1.73). Catalysed by inosine/xanthosine triphosphatase: yjjX (C2U52_03500).
- IDP <=> ITP. ATP + IDP <=> ADP + ITP (R00722, EC 2.7.4.6). Catalysed by nucleoside-diphosphate kinase: C2U52_15915.
- ITP => IMP. ITP + H2O <=> IMP + Diphosphate (R00720, EC 3.6.1.66). Catalysed by XTP/dITP diphosphohydrolase: C2U52_13475; nucleoside triphosphate diphosphatase: C2U52_14320.
- ADP-ribose => D-Ribose 5-phosphate. ADP-ribose + H2O <=> AMP + D-Ribose 5-phosphate (R01054, EC 3.6.1.13, 3.6.1.-). Catalysed by ADP-ribose diphosphatase: C2U52_12345; ADP compounds hydrolase: C2U52_10220.
- alpha-D-Ribose 1-phosphate <=> D-Ribose 5-phosphate (R01057, EC 5.4.2.2, 5.4.2.7). Catalysed by phosphoglucomutase: C2U52_28740; phosphopentomutase: deoB (C2U52_03555).
- XTP => Xanthosine 5'-phosphate. XTP + H2O <=> Xanthosine 5'-phosphate + Diphosphate (R02720, EC 3.6.1.66). Catalysed by XTP/dITP diphosphohydrolase: C2U52_13475.
- dIDP <=> dITP. ATP + dIDP <=> ADP + dITP (R03530, EC 2.7.4.6). Catalysed by nucleoside-diphosphate kinase: C2U52_15915.
- dITP => 2'-Deoxyinosine 5'-phosphate. dITP + H2O <=> 2'-Deoxyinosine 5'-phosphate + Diphosphate (R03531, EC 3.6.1.66). Catalysed by XTP/dITP diphosphohydrolase: C2U52_13475.
- 2',3'-Cyclic AMP => 3'-AMP. 2',3'-Cyclic AMP + H2O <=> 3'-AMP (R03537, EC 3.1.4.16). Catalysed by 2',3'-cyclic-nucleotide 2'-phosphodiesterase / 3'-nucleotidase: cpdB (C2U52_04695).
- 3'-AMP => Adenosine. 3'-AMP + H2O <=> Adenosine + Orthophosphate (R01562, EC 3.1.3.6). Catalysed by 2',3'-cyclic-nucleotide 2'-phosphodiesterase / 3'-nucleotidase: cpdB; 5'/3'-nucleotidase: C2U52_14430, C2U52_24465.
- 2',3'-Cyclic GMP => Guanosine 3'-phosphate. 2',3'-Cyclic GMP + H2O <=> Guanosine 3'-phosphate (R05135, EC 3.1.4.16). Catalysed by 2',3'-cyclic-nucleotide 2'-phosphodiesterase / 3'-nucleotidase: cpdB.
- Guanosine 3'-phosphate => Guanosine. Guanosine 3'-phosphate + H2O <=> Guanosine + Orthophosphate (R02148, EC 3.1.3.6). Catalysed by 2',3'-cyclic-nucleotide 2'-phosphodiesterase / 3'-nucleotidase: cpdB; 5'/3'-nucleotidase: C2U52_14430, C2U52_24465.
- Sulfate => Adenylyl sulfate. ATP + Sulfate <=> Diphosphate + Adenylyl sulfate (R00529, EC 2.7.7.4). Catalysed by sulfate adenylyltransferase subunit 1: C2U52_14395; sulfate adenylyltransferase subunit 2: C2U52_14390.
- Adenylyl sulfate => 3'-Phosphoadenylyl sulfate. ATP + Adenylyl sulfate <=> ADP + 3'-Phosphoadenylyl sulfate (R00509, EC 2.7.1.25). Catalysed by adenylylsulfate kinase: cysC (C2U52_14400).

The pathway described above: Purine metabolism - Enterobacteriaceae bacterium ENNIH2
KEGG pathway ebc00230
Class: Metabolism > Nucleotide metabolism

[Modules complete in this genome]
- De novo purine biosynthesis, PRPP + glutamine => IMP (M00048)
- Adenine ribonucleotide biosynthesis, IMP => ADP,ATP (M00049)
- Guanine ribonucleotide biosynthesis, IMP => GDP,GTP (M00050)
- Deoxyribonucleotide biosynthesis, ADP/GDP/CDP/UDP => dATP/dGTP/dCTP/dUTP (M00053)
- PRPP biosynthesis, ribose-5P => PRPP (M00005)
